A KEGG organism pathway
Organism: Bordetella bronchiseptica MO149 (Prokaryotes > Bacteria > Betaproteobacteria > Bordetella)
Genes are placed on KEGG's reference pathway by orthology. The organism may not use every step.

[Reactions]
  Phthalate => cis-4,5-Dihydroxycyclohexa-1(6),2-diene-1,2-dicarboxylate. Phthalate + Oxygen + NADH + H+ <=> cis-4,5-Dihydroxycyclohexa-1(6),2-diene-1,2-dicarboxylate + NAD+ (R03630, EC 1.14.12.7). Catalysed by phthalate 4,5-dioxygenase: BN115_4450.
  4,5-Dihydroxyphthalate => 3,4-Dihydroxybenzoate. 4,5-Dihydroxyphthalate <=> 3,4-Dihydroxybenzoate + CO2 (R01635, EC 4.1.1.55). Catalysed by 4,5-dihydroxyphthalate decarboxylase: BN115_0374.
  4-Hydroxyphthalate => 3-Hydroxybenzoate. 4-Hydroxyphthalate <=> 3-Hydroxybenzoate + CO2 (R05375, EC 4.1.1.55). Catalysed by 4,5-dihydroxyphthalate decarboxylase: BN115_0374.
  Fluorene => Fluoren-9-ol. Fluorene + Oxygen + NADH + H+ <=> Fluoren-9-ol + NAD+ + H2O (R05422, EC 1.14.12.12, 1.14.12.-). Catalysed by naphthalene 1,2-dioxygenase ferredoxin component: ndoA (BN115_1540).
  Fluorene => (+)-(3S,4R)-cis-3,4-Dihydroxy-3,4-dihydrofluorene. Fluorene + Oxygen + NADH + H+ <=> (+)-(3S,4R)-cis-3,4-Dihydroxy-3,4-dihydrofluorene + NAD+ (R05423, EC 1.14.12.12). Catalysed by naphthalene 1,2-dioxygenase ferredoxin component: ndoA.
  Anthracene => Anthracene-cis-1,2-dihydrodiol. Anthracene + Oxygen + NADH + H+ <=> Anthracene-cis-1,2-dihydrodiol + NAD+ (R07704, EC 1.14.12.12). Catalysed by naphthalene 1,2-dioxygenase ferredoxin component: ndoA.
  Benzo[a]pyrene => Benzo[a]pyrene-cis-9,10-dihydrodiol. Benzo[a]pyrene + Oxygen + NADH + H+ <=> Benzo[a]pyrene-cis-9,10-dihydrodiol + NAD+ (R09159, EC 1.14.12.12). Catalysed by naphthalene 1,2-dioxygenase ferredoxin component: ndoA.

Name of this pathway: Polycyclic aromatic hydrocarbon degradation - Bordetella bronchiseptica MO149
KEGG pathway bbm00624
Class: Metabolism > Xenobiotics biodegradation and metabolism
